Galactose metabolism in an organism or community that the file does not name
Subsystem of Lactococcus_2 (cgj-tang/MAMBO_MCMC_run), a genome-scale metabolic model of an organism or community that the file does not name. It holds 4 reactions and 7 genes.
The model file names no subsystems; reactions are grouped by the subsystem or pathway that their identifiers have in BiGG, VMH, KEGG or MetaCyc, so a group may be only a fragment of its pathway.

reaction | equation | compartment | EC | gene rule | PMID
rxn00808_c0: ATP:D-galactose 1-phosphotransferase | ATP + Galactose ⇌ ADP + D-Galactose 1-phosphate | cytosol_0 | 2.7.1.6 | kb|g.613.peg.1163 | -
rxn00355_c0: UTP:alpha-D-hexose-1-phosphate uridylyltransferase | UTP + D-Galactose 1-phosphate ⇌ PPi + UDP-galactose | cytosol_0 | 2.7.7.10 | (kb|g.613.peg.1042) or (kb|g.613.peg.2267) | -
rxn00214_c0: UDPglucose 4-epimerase | UDP-glucose ⇌ UDP-galactose | cytosol_0 | 5.1.3.2 | (kb|g.613.peg.1332) or (kb|g.613.peg.1675) | -
rxn02314_c0: ATP:D-tagatose-6-phosphate 1-phosphotransferase | ATP + D-Tagatose 6-phosphate ⇌ ADP + D-Tagatose 1,6-biphosphate | cytosol_0 | 2.7.1.11, 2.7.1.144, 2.7.1.56 | (kb|g.613.peg.407) or ((kb|g.613.peg.379) and (kb|g.613.peg.379)) | -